Organism: Homo sapiens
Category: Metabolic

## Description
A triglyceride (TG, triacylglycerol, TAG, or triacylglyceride) is an ester derived from glycerol and three fatty acids. Triglycerides are the main constituents of body fat in humans and other animals, as well as vegetable fat. They are also present in the blood to enable the bidirectional transference of adipose fat and blood glucose from the liver, and are a major component of human skin oils. (Wikipedia) De novo biosynthesis of triglycerides is also known as the phosphatidic acid pathway, and it is mainly associated with the liver and adipose tissue. All membrane-localized enzymes are coloured dark green in the image. First, dihydroxyacetone phosphate (or glycerone phosphate) from glycolysis is used by the cytosolic enzyme glycerol-3-phosphate dehydrogenase [NAD(+)] to synthesize sn-glycerol 3-phosphate. Second, the mitochondrial outer membrane enzyme glycerol-3-phosphate acyltransferase esterifies an acyl-group to the sn-1 position of sn-glycerol 3-phosphate to form 1-acyl-sn-glycerol 3-phosphate (lysophosphatidic acid or LPA). The next three steps are localized to the endoplasmic reticulum membrane. The enzyme 1-acyl-sn-glycerol-3-phosphate acyltransferase converts LPA into phosphatidic acid (1,2-diacyl-sn-glycerol 3-phosphate) by esterifying an acyl-group to the sn-2 position of the glycerol backbone. Next, magnesium-dependent phosphatidate phosphatase catalyzes the conversion of phosphatidic acid into diacylglycerol. Last, the enzyme diacylglycerol O-acyltransferase synthesizes triacylglycerol from diacylglycerol and a fatty acyl-CoA.

## Proteins
Glycerol-3-phosphate acyltransferase 1, mitochondrial (GPAM, Q9HCL2); Glycerol-3-phosphate dehydrogenase [NAD(+)], cytoplasmic (GPD1, P21695); 1-acyl-sn-glycerol-3-phosphate acyltransferase alpha (AGPAT1, Q99943); Diacylglycerol O-acyltransferase 1 (DGAT1, O75907); Phosphatidate phosphatase LPIN1 (LPIN1, Q14693)

## Metabolites
Coenzyme A; DG(20:0/18:0/0:0); Dihydroxyacetone phosphate; Docosadienoyl-CoA; Eicosanoyl-CoA; Glycerol 3-phosphate; Hydrogen Ion; LPA(20:0/0:0); NAD; NADH; PA(20:0/18:0); Phosphate; Stearoyl-CoA; TG(20:0/18:0/22:2(13Z,16Z)); Water

## Reactions and transport
1. NADH + Dihydroxyacetone phosphate + Hydrogen Ion => NAD + Glycerol 3-phosphate; catalyst: Glycerol-3-phosphate dehydrogenase [NAD(+)], cytoplasmic (GPD1)
2. Eicosanoyl-CoA + Glycerol 3-phosphate => Coenzyme A + LPA(20:0/0:0); catalyst: Glycerol-3-phosphate acyltransferase 1, mitochondrial (GPAM)
3. LPA(20:0/0:0) + Stearoyl-CoA => Coenzyme A + PA(20:0/18:0); catalyst: 1-acyl-sn-glycerol-3-phosphate acyltransferase alpha (AGPAT1)
4. Water + PA(20:0/18:0) => DG(20:0/18:0/0:0) + Phosphate; catalyst: Phosphatidate phosphatase LPIN1 (LPIN1)
5. DG(20:0/18:0/0:0) + Docosadienoyl-CoA => Coenzyme A + TG(20:0/18:0/22:2(13Z,16Z)); catalyst: Diacylglycerol O-acyltransferase 1 (DGAT1)

## Linked pathways
Glycolysis via Dihydroxyacetone phosphate

## References
PMID 18238778, PMID 21873652, PMID 16214399, PMID 8944226, PMID 24549054, PMID 7772607, PMID 14702039, PMID 17974005

Pathway: De Novo Triacylglycerol Biosynthesis TG(20:0/18:0/22:2(13Z,16Z)) (SMP0018946, PW019821)